Glyoxylate and dicarboxylate metabolism in Lactiplantibacillus plantarum
Subsystem of Lactobacillus plantarum strain RI-162 (Tjmoutinho/Lactobacillus), a genome-scale metabolic model of Lactiplantibacillus plantarum. It holds 8 reactions and 8 genes.
The model file names no subsystems; reactions are grouped by the subsystem or pathway that their identifiers have in BiGG, VMH, KEGG or MetaCyc, so a group may be only a fragment of its pathway.

- NAD + Glycerate <-> NADH + H+ + Tartronate semialdehyde in the cytosol. (R)-Glycerate:NAD+ oxidoreductase (EC 1.1.1.60), encoded by 1590_._356_._peg_._1924 or 1590_._356_._peg_._1924.
- NADP + Glycerate <-> NADPH + H+ + Tartronate semialdehyde in the cytosol. (R)-Glycerate:NADP+ oxidoreductase (EC 1.1.1.60), encoded by 1590_._356_._peg_._1924 or 1590_._356_._peg_._1924.
- Tartrate -> H2O + Oxaloacetate in the cytosol. (R,R)-tartrate hydro-lyase (oxaloacetate-forming) (EC 4.2.1.32), encoded by 1590_._356_._peg_._1506 or 1590_._356_._peg_._1505.
- NADP + Glycolate <-> NADPH + Glyoxalate + H+ in the cytosol. Glycolate:NADP+ oxidoreductase (EC 1.1.1.26, 1.1.1.79), encoded by 1590_._356_._peg_._1772 and 1590_._356_._peg_._1772.
- NAD + Glycolate <-> NADH + Glyoxalate + H+ in the cytosol. Glycolate:NAD+ oxidoreductase (EC 1.1.1.26, 1.1.1.29, 1.1.99.14), encoded by (1590_._356_._peg_._1772 and 1590_._356_._peg_._1772) or 1590_._356_._peg_._1772.
- 4-Hydroxy-2-oxoglutarate <-> Pyruvate + Glyoxalate in the cytosol. 4-hydroxy-2-oxoglutarate glyoxylate-lyase (pyruvate-forming) (EC 4.1.3.16, 4.1.3.42), encoded by (1590_._356_._peg_._1352 and 1590_._356_._peg_._1352) or 1590_._356_._peg_._1352.
- NAD + Glycine + Tetrahydrofolate <-> NADH + CO2 + NH3 + 5-10-Methylenetetrahydrofolate in the cytosol. glycine synthase (EC 1.4.4.2, 1.8.1.4, 2.1.2.10), encoded by 1590_._356_._peg_._1040.
- H+ + Hydroxypyruvate <-> CO2 + Glycolaldehyde in the cytosol. hydroxypyruvate carboxy-lyase (glycolaldehyde-forming) (EC 4.1.1.40), encoded by 1590_._356_._peg_._1204 or 1590_._356_._peg_._1945.

Genes: 1590_._356_._peg_._1924, 1590_._356_._peg_._1506, 1590_._356_._peg_._1505, 1590_._356_._peg_._1772, 1590_._356_._peg_._1040, 1590_._356_._peg_._1352, 1590_._356_._peg_._1204, 1590_._356_._peg_._1945